Glycine, serine and threonine metabolism in Fusarium graminearum
Subsystem of Fusarium_graminearum_carvefungi_after_stoichiometry_correction (JorgeAEP/JorgeEspejel_MasterThesis), a genome-scale metabolic model of Fusarium graminearum. It holds 23 reactions and 21 genes.
The model file names no subsystems; reactions are grouped by the subsystem or pathway that their identifiers have in BiGG, VMH, KEGG or MetaCyc, so a group may be only a fragment of its pathway.

1. 5.10-Methylenetetrahydrofolate:glycine hydroxymethyltransferase (2.1.2.1) (UF00849_M)
   L-serine zwitterion + (6S)-5,6,7,8-tetrahydrofolate <=> glycine zwitterion + H2O + (6R)-5,10-methylenetetrahydrofolate(2-)  (mitochondrion)
   Genes: XP_011318775.1 or XP_011320433.1
   KEGG R00945

2. glycine:lipoylprotein oxidoreductase (decarboxylating and acceptor-aminomethylating) (1.4.4.2) (UF00758_M)
   glycine zwitterion + (R)-lipoamide => S-aminomethyldihydrolipoamide + CO2  (mitochondrion)
   Genes: XP_011320431.1
   KEGG R03425

3. S-aminomethyldihydrolipoylprotein:(6S)-tetrahydrofolate aminomethyltransferase (ammonia-forming) (2.1.2.10) (UF00851_M)
   S-aminomethyldihydrolipoamide + (6S)-5,6,7,8-tetrahydrofolate + H+ => (R)-dihydrolipoamide + (6R)-5,10-methylenetetrahydrofolate(2-) + ammonium  (mitochondrion)
   Genes: XP_011316919.1
   KEGG R04125

4. succinyl-CoA:glycine C-succinyltransferase (decarboxylating) (2.3.1.37) (UF00992_M)
   glycine zwitterion + succinyl-CoA => 5-amino-4-oxopentanoate + CO2 + coenzyme A(4-)  (mitochondrion)
   Genes: XP_011327004.1
   KEGG R00830

5. ATP:(R)-glycerate 3-phosphotransferase (2.7.1.31) (UF01329_C)
   ATP(4-) + D-glycerate => 3-phosphonato-D-glycerate(3-) + ADP(3-) + H+  (cytosol)
   Genes: FGSG_09644
   KEGG R01514

6. 3-Phospho-D-glycerate:NAD+ 2-oxidoreductase (1.1.1.95) (UF00282_C)
   3-phosphonato-D-glycerate(3-) + NAD(1-) => 3-phosphonatooxypyruvate(3-) + H+ + NADH(2-)  (cytosol)
   Genes: FGSG_09483
   KEGG R01513

7. 3-Phosphoserine:2-oxoglutarate aminotransferase (2.6.1.52) (UF01227_C)
   3-phosphonatooxypyruvate(3-) + L-glutamate => 2-oxoglutarate + O-phosphonato-L-serine  (cytosol)
   Genes: XP_011323732.1
   KEGG R04173

8. O-phospho-L-serine phosphohydrolase (3.1.3.3) (UF01633_C)
   H2O + O-phosphonato-L-serine => phosphate + L-serine zwitterion  (cytosol)
   Genes: FGSG_08529
   KEGG R00582

9. L-Serine:glyoxylate aminotransferase (2.6.1.45) (UF01223_C)
   glyoxylate + L-serine zwitterion => glycine zwitterion + 3-hydroxypyruvate  (cytosol)
   Genes: FGSG_10893
   KEGG R00588

10. L-Serine:pyruvate aminotransferase (2.6.1.51) (UF01226_C)
   pyruvate + L-serine zwitterion <=> L-alanine zwitterion + 3-hydroxypyruvate  (cytosol)
   Genes: FGSG_10893
   KEGG R00585

11. CDP-diacylglycerol:L-serine 3-phosphatidyltransferase (2.7.8.8) (UF01494_C)
   CDP-diacylglycerol(2-) + L-serine zwitterion => CMP(2-) + H+ + 3-sn-phosphatidyl-L-serine(1-)  (cytosol)
   Genes: XP_011325032.1
   KEGG R01800

12. L-serine hydro-lyase [adding 1-C-(indol-3-yl)glycerol 3-phosphate  L-tryptophan and glyceraldehyde-3-phosphate-forming] (4.2.1.20) (UF02090_C)
   (1S,2R)-1-C-(indol-3-yl)glycerol 3-phosphate(2-) + L-serine zwitterion => D-glyceraldehyde 3-phosphate(2-) + H2O + L-tryptophan zwitterion  (cytosol)
   Genes: XP_011325665.1
   KEGG R02722

13. L-serine hydro-lyase (adding homocysteine  L-cystathionine-forming) (4.2.1.22) (UF02091_C)
   L-homocysteine zwitterion + L-serine zwitterion => L-cystathionine dizwitterion + H2O  (cytosol)
   Genes: XP_011326155.1
   KEGG R01290

14. L-cystathionine cysteine-lyase (deaminating 2-oxobutanoate-forming) (4.4.1.1) (UF02143_C)
   L-cystathionine dizwitterion + H2O => 2-oxobutanoate + L-cysteine zwitterion + ammonium  (cytosol)
   Genes: XP_011316949.1
   KEGG R01001

15. L-Homoserine:NAD+ oxidoreductase (1.1.1.3) (UF00119_C)
   L-aspartic acid 4-semialdehyde betaine + H+ + NADH(2-) => L-homoserine zwitterion + NAD(1-)  (cytosol)
   Genes: XP_011328481.1
   KEGG R01773

16. ATP:L-homoserine O-phosphotransferase (2.7.1.39) (UF01336_C)
   ATP(4-) + L-homoserine zwitterion => ADP(3-) + H+ + O-phosphonato-L-homoserine(2-)  (cytosol)
   Genes: XP_011319158.1
   KEGG R01771

17. O-phospho-L-homoserine phosphate-lyase (adding water L-threonine-forming) (4.2.3.1) (UF02122_C)
   H2O + O-phosphonato-L-homoserine(2-) => phosphate + L-threonine zwitterion  (cytosol)
   Genes: XP_011324291.1
   KEGG R01466

18. p-cumic alcohol:NAD+ oxidoreductase (1.2.1.8) (UF00534_C)
   betaine aldehyde + H2O + NAD(1-) => glycine betaine + 2 H+ + NADH(2-)  (cytosol)
   Genes: XP_011323899.1
   KEGG R02565

19. ATP:L-aspartate 4-phosphotransferase (2.7.2.4) (UF01406_C)
   L-aspartate + ATP(4-) => 4-phosphonato-L-aspartic acid(2-) + ADP(3-)  (cytosol)
   Genes: XP_011327191.1
   KEGG R00480

20. L-Aspartate-4-semialdehyde:NADP+ oxidoreductase (phosphorylating) (1.2.1.11) (UF00469_C)
   4-phosphonato-L-aspartic acid(2-) + H+ + NADPH(4-) => L-aspartic acid 4-semialdehyde betaine + NADP(3-) + phosphate  (cytosol)
   Genes: XP_011320263.1
   KEGG R02291

21. L-homoserine:NADP+ oxidoreductase (1.1.1.3) (UF00118_C)
   L-aspartic acid 4-semialdehyde betaine + H+ + NADPH(4-) => L-homoserine zwitterion + NADP(3-)  (cytosol)
   Genes: XP_011328481.1
   KEGG R01775

22. L-serine ammonia-lyase (4.3.1.17|4.3.1.19) (UF02130_M)
   L-serine zwitterion => ammonium + pyruvate  (mitochondrion)
   Genes: FGSG_07162
   KEGG R00220

23. L-threonine ammonia-lyase (4.3.1.17|4.3.1.19) (UF02131_M)
   L-threonine zwitterion => 2-oxobutanoate + ammonium  (mitochondrion)
   Genes: FGSG_07162
   KEGG R00996